Pathway: Naphthalene degradation - Acinetobacter baumannii MDR-ZJ06
KEGG pathway abz00626
Organism: Acinetobacter baumannii MDR-ZJ06 (Prokaryotes > Bacteria > other Gammaproteobacteria > Acinetobacter)
Genes are placed on KEGG's reference pathway by orthology. The organism may not use every step.
Class: Metabolism > Xenobiotics biodegradation and metabolism

[Reactions]
  1-Hydroxymethylnaphthalene => 1-Naphthaldehyde. 1-Hydroxymethylnaphthalene + NAD+ <=> 1-Naphthaldehyde + NADH + H+ (R06917, EC 1.1.1.1). Catalysed by alcohol dehydrogenase: ABZJ_03152, ABZJ_02397; S-(hydroxymethyl)glutathione dehydrogenase / alcohol dehydrogenase: ABZJ_01978; alcohol dehydrogenase: ABZJ_02450.
  (2-Naphthyl)methanol => 2-Naphthaldehyde. (2-Naphthyl)methanol + NAD+ <=> 2-Naphthaldehyde + NADH + H+ (R06927, EC 1.1.1.1). Catalysed by alcohol dehydrogenase: ABZJ_03152, ABZJ_02397; S-(hydroxymethyl)glutathione dehydrogenase / alcohol dehydrogenase: ABZJ_01978; alcohol dehydrogenase: ABZJ_02450.
